One subsystem of EMBL GEMs Peptostreptococcus anaerobius VPI 4330 DSM 2949, a genome-scale metabolic model of Peptostreptococcus anaerobius VPI 4330 DSM 2949: 13 reactions and 11 genes.
The model file names no subsystems; reactions are grouped by the subsystem or pathway that their identifiers have in BiGG, VMH, KEGG or MetaCyc, so a group may be only a fragment of its pathway.

1. Aspartate kinase, EC 2.7.2.4
   L-Aspartate + ATP <=> 4-Phospho-L-aspartate + ADP  (cytosol)
   Genes: WP_019595366.1

2. Aspartate-semialdehyde dehydrogenase, EC 1.2.1.11
   L-Aspartate 4-semialdehyde + NADP+ + Phosphate <=> 4-Phospho-L-aspartate + H+ + NADPH  (cytosol)
   Genes: WP_002846479.1

3. Homoserine dehydrogenase (NADPH), EC 1.1.1.3
   L-Homoserine + NADP+ <=> L-Aspartate 4-semialdehyde + H+ + NADPH  (cytosol)
   Genes: WP_002843151.1

4. Dihydrodipicolinate synthase
   L-Aspartate 4-semialdehyde + Pyruvate => 2,3-Dihydrodipicolinate + H+ + 2 H2O  (cytosol)
   Genes: WP_002843189.1 or WP_002846478.1

5. Dihydrodipicolinate reductase (NADPH), EC 1.3.1.26
   2,3-Dihydrodipicolinate + H+ + NADPH => NADP+ + 2,3,4,5-Tetrahydrodipicolinate  (cytosol)
   Genes: WP_002846314.1

6. Tetrahydrodipicolinate succinylase, EC 2.3.1.117
   H2O + Succinyl-CoA + 2,3,4,5-Tetrahydrodipicolinate => CoA + N-Succinyl-2-L-amino-6-oxoheptanedioate  (cytosol)
   Genes: WP_002846477.1

7. Succinyldiaminopimelate transaminase, EC 2.6.1.17
   2-Oxoglutarate + N-Succinyl-LL-2,6-diaminoheptanedioate <=> L-Glutamate + N-Succinyl-2-L-amino-6-oxoheptanedioate  (cytosol)

8. Homoserine kinase, EC 2.7.1.39
   ATP + L-Homoserine => ADP + H+ + O-Phospho-L-homoserine  (cytosol)
   Genes: WP_002843166.1

9. Threonine synthase, EC 4.2.3.1
   H2O + O-Phospho-L-homoserine => Phosphate + L-Threonine  (cytosol)
   Genes: WP_002846295.1

10. Succinyl-diaminopimelate desuccinylase, EC 3.5.1.18
   H2O + N-Succinyl-LL-2,6-diaminoheptanedioate => LL-2,6-Diaminoheptanedioate + Succinate  (cytosol)

11. Diaminopimelate epimerase, EC 5.1.1.7
   LL-2,6-Diaminoheptanedioate <=> Meso-2,6-Diaminoheptanedioate  (cytosol)

12. Diaminopimelate decarboxylase, EC 4.1.1.20
   Meso-2,6-Diaminoheptanedioate + H+ => CO2 + L-Lysine  (cytosol)
   Genes: WP_002846474.1

13. Lysine decarboxylase, EC 4.1.1.18
   H+ + L-Lysine => 1,5-Diaminopentane + CO2  (cytosol)
   Genes: WP_002846096.1

Subsystem: Threonine and Lysine Metabolism